Streptomycin biosynthesis - Geobacter sulfurreducens KN400
KEGG pathway gsk00521
Organism: Geobacter sulfurreducens KN400 (Prokaryotes > Bacteria > Thermodesulfobacteriota > Geobacter)
Projected from a reference pathway through KEGG orthologs, so not all of it need apply to this organism.
Class: Metabolism > Biosynthesis of other secondary metabolites

[dTDP-L-Rha biosynthesis, Glc-1P => dTDP-L-Rha (module M00793, complete in this genome)]
1) D-Glucose 1-phosphate => dTDP-glucose. dTTP + D-Glucose 1-phosphate <=> Diphosphate + dTDP-glucose (R02328, EC 2.7.7.24). Catalysed by glucose-1-phosphate thymidylyltransferase: rmlA (KN400_2105).
2) dTDP-glucose => dTDP-4-oxo-6-deoxy-D-glucose. dTDP-glucose <=> dTDP-4-oxo-6-deoxy-D-glucose + H2O (R06513, EC 4.2.1.46). Catalysed by dTDP-glucose 4,6-dehydratase: rmlB (KN400_2309).
3) dTDP-4-oxo-6-deoxy-D-glucose <=> dTDP-4-dehydro-beta-L-rhamnose (R06514, EC 5.1.3.13). Catalysed by dTDP-4-dehydrorhamnose 3,5-epimerase: KN400_2104, KN400_3513.
4) dTDP-4-dehydro-beta-L-rhamnose => dTDP-L-rhamnose. dTDP-L-rhamnose + NADP+ <=> dTDP-4-dehydro-beta-L-rhamnose + NADPH + H+ (R02777, EC 1.1.1.133). Catalysed by dTDP-4-dehydrorhamnose reductase: KN400_2192, rmlD (KN400_2308).

[Further reactions]
* 1D-myo-Inositol 3-phosphate => myo-Inositol. 1D-myo-Inositol 3-phosphate + H2O <=> myo-Inositol + Orthophosphate (R01187, EC 3.1.3.25). Catalysed by myo-inositol-1(or 4)-monophosphatase: hisN (KN400_0929).
* D-Glucose => D-Glucose 6-phosphate. ATP + D-Glucose <=> ADP + D-Glucose 6-phosphate (R00299, EC 2.7.1.2). Catalysed by glucokinase: KN400_1726.

[Modules complete in this genome]
* dTDP-L-Rha biosynthesis, Glc-1P => dTDP-L-Rha (M00793)
